filtered-Reactions.tbl (DriesClose/Validation-PaRMMoSaHN): NAD phosphorylation and dephosphorylation
Organism: an organism or community that the file does not name
6 reactions and 1 gene.

- ATP + NAD → H+ + ADP + NADP in the cytosol. ATP:NAD+ 2'-phosphotransferase (EC 2.7.1.23), encoded by MAHDIM_02465.
- NAD + GTP → H+ + NADP + GDP in the cytosol. NAD kinase (GTP) (EC 2.7.1.23), encoded by MAHDIM_02465.
- NAD + dATP → H+ + NADP + dADP in the cytosol. NAD kinase (dATP) (EC 2.7.1.23), encoded by MAHDIM_02465.
- NAD + dGTP → H+ + NADP + dGDP in the cytosol. NAD kinase (dGTP) (EC 2.7.1.23), encoded by MAHDIM_02465.
- NAD + dCTP → H+ + NADP + dCDP in the cytosol. NAD kinase (dCTP) (EC 2.7.1.23), encoded by MAHDIM_02465.
- NAD + TTP → H+ + NADP + dTDP in the cytosol. NAD kinase (dTTP) (EC 2.7.1.23), encoded by MAHDIM_02465.